glucose degradation (oxidative) in an organism or community that the file does not name
Subsystem of C_beijerinckii_13821 (DriesClose/Validation-PaRMMoSaHN), a genome-scale metabolic model of an organism or community that the file does not name. It holds 8 reactions and 2 genes.

reaction | equation | compartment | EC | gene rule | PMID
D-Glucono-1,5-lactone lactonohydrolase | H2O + Gluconolactone => H+ + GLCN | cytosol | 3.1.1.17 | - | -
L-Arabinono-1,5-lactone lactonohydrolase | H2O + L-Arabinono-1,5-lactone => H+ + L-Arabinonate | cytosol | 3.1.1.17 | - | -
ATP:2-dehydro-D-gluconate 6-phosphate | ATP + 2-Dehydro-D-gluconate => ADP + 6-Phospho-2-dehydro-D-gluconate | cytosol | 2.7.1.13 | EGBHEG_24955 | -
6-Phospho-2-dehydro-D-gluconate:NAD+ 2-oxidoreductase | NADH + 6-Phospho-2-dehydro-D-gluconate => NAD + 6-Phospho-D-gluconate | cytosol | 1.1.1.43 | EGBHEG_01005 | -
6-phospho-D-gluconate:NADP+ 2-oxidoreductase | NADPH + 6-Phospho-2-dehydro-D-gluconate => NADP + 6-Phospho-D-gluconate | cytosol | 1.1.1.43 | EGBHEG_01005 | -
L-Gulono-1,4-lactone lactonohydrolase | H2O + L-Gulonolactone <=> H+ + Gulonate | cytosol | 3.1.1.17 | - | -
epsilon-Caprolactone lactonohydrolase | H2O + 2-Oxepanone => H+ + 6-Hydroxyhexanoate | cytosol | 3.1.1.17 | - | -
L-Dehydroascorbate lactonohydrolase | H2O + Dehydroascorbate => 2,3-Dioxo-L-gulonate | cytosol | 3.1.1.17 | - | -